SRR9220302.asm1 (Gibbons-Lab/2021_microbiome_course_data): Nucleotides and nucleic acids
Organism: an organism or community that the file does not name
8 reactions and 3 genes.
The model file names no subsystems; reactions are grouped by the subsystem or pathway that their identifiers have in BiGG, VMH, KEGG or MetaCyc, so a group may be only a fragment of its pathway.

1. NAD kinase  GTP (NADK1), EC 2.7.1.23
   GTP + NAD+ => GDP + H+ + NADP+  (cytosol)
   Genes: k141_59_109

2. NAD kinase  dATP (NADK2), EC 2.7.1.23
   DATP + NAD+ => DADP + H+ + NADP+  (cytosol)
   Genes: k141_59_109

3. NAD kinase  dGTP (NADK3), EC 2.7.1.23
   DGTP + NAD+ => DGDP + H+ + NADP+  (cytosol)
   Genes: k141_59_109

4. NAD kinase  dCTP (NADK4), EC 2.7.1.23
   DCTP + NAD+ => DCDP + H+ + NADP+  (cytosol)
   Genes: k141_59_109

5. NAD kinase  dTTP (NADK5), EC 2.7.1.23
   DTTP + NAD+ => DTDP + H+ + NADP+  (cytosol)
   Genes: k141_59_109

6. Phosphoribosylformylglycinamidine synthase (PRFGS_1), EC 6.3.5.3
   ATP + N2-Formyl-N1-(5-phospho-D-ribosyl)glycinamide + L-Glutamine + H2O => ADP + 2-(Formamido)-N1-(5-phospho-D-ribosyl)acetamidine + L-Glutamate + 2 H+ + Phosphate  (cytosol)
   Genes: k141_59_46

7. Phosphoribosylaminoimidazole synthetase (PRAIS_1), EC 6.3.3.1
   ATP + 2-(Formamido)-N1-(5-phospho-D-ribosyl)acetamidine => ADP + 5-amino-1-(5-phospho-D-ribosyl)imidazole + H+ + Phosphate  (cytosol)
   Genes: k141_59_29

8. Uricase (URIC), EC 1.7.3.3
   2 H2O + O2 + Urate => Allantoin + CO2 + Hydrogen peroxide  (cytosol)

Genes: k141_59_109, k141_59_29, k141_59_46